One subsystem of AGORA2 Escherichia coli KTE135, a genome-scale metabolic model of Escherichia coli KTE135, version 2.01: 1158 reactions (part 3 of 6).

reaction | equation | compartment | EC | gene rule | PMID
crotonobetaine diffusion extracellular to periplasm | crotonobetaine [extracellular space] <-> crotonobetaine [periplasm] | several | - | - | -
Crotonobetaine transport, periplasmatic | crotonobetaine [cytosol] -> crotonobetaine [periplasm] | several | - | - | -
Cu2+ diffusion extracellular to periplasm | Cu2+ [extracellular space] <-> Cu2+ [periplasm] | several | - | - | -
Copper transport via ABC system, periplasmatic | ATP [cytosol] + Cu2+ [periplasm] + H2O [cytosol] -> ADP [cytosol] + Cu2+ [cytosol] + H+ [cytosol] + phosphate [cytosol] | several | - | - | -
Copper export via ATPase, periplasmatic | ATP [cytosol] + Cu2+ [cytosol] + H2O [cytosol] -> ADP [cytosol] + Cu2+ [periplasm] + H+ [cytosol] + phosphate [cytosol] | several | - | - | -
cerivastatin-M1-glucuronide diffusion extracellular to periplasm | cerivastatin-M1-glucuronide [extracellular space] <-> cerivastatin-M1-glucuronide [periplasm] | several | - | - | -
Glucuronate transport in via proton symport cerivastatin-M1-glucuronide, periplasmatic | cerivastatin-M1-glucuronide [periplasm] + H+ [periplasm] -> cerivastatin-M1-glucuronide [cytosol] + H+ [cytosol] | several | - | - | -
cerivastatin-M23-glucuronide diffusion extracellular to periplasm | cerivastatin-M23-glucuronide [extracellular space] <-> cerivastatin-M23-glucuronide [periplasm] | several | - | - | -
Glucuronate transport in via proton symport cerivastatin-M23-glucuronide, periplasmatic | cerivastatin-M23-glucuronide [periplasm] + H+ [periplasm] -> cerivastatin-M23-glucuronide [cytosol] + H+ [cytosol] | several | - | - | -
Cyanate diffusion extracellular to periplasm | Cyanate [extracellular space] <-> Cyanate [periplasm] | several | - | - | -
Cyanate transport via proton symport, periplasmatic | Cyanate [periplasm] + H+ [periplasm] -> Cyanate [cytosol] + H+ [cytosol] | several | - | - | -
Cytidine diffusion extracellular to periplasm | Cytidine [extracellular space] <-> Cytidine [periplasm] | several | - | - | -
cytidine transport in via proton symport, periplasmatic | Cytidine [periplasm] + H+ [periplasm] -> Cytidine [cytosol] + H+ [cytosol] | several | - | - | -
Cytidine Transport in via Sodium Symport, periplasmatic | Cytidine [periplasm] + Sodium [periplasm] -> Cytidine [cytosol] + Sodium [cytosol] | several | - | - | -
Clonazepam diffusion extracellular to periplasm | Clonazepam [extracellular space] <-> Clonazepam [periplasm] | several | - | - | -
Deaminated Amiodarone Glucuronide (M14) diffusion extracellular to periplasm | Deaminated Amiodarone Glucuronide (M14) [extracellular space] <-> Deaminated Amiodarone Glucuronide (M14) [periplasm] | several | - | - | -
Glucuronate transport in via proton symport Deaminated Amiodarone Glucuronide (M14), periplasmatic | Deaminated Amiodarone Glucuronide (M14) [periplasm] + H+ [periplasm] -> Deaminated Amiodarone Glucuronide (M14) [cytosol] + H+ [cytosol] | several | - | - | -
beta-glucuronidase reaction product export Deaminated Amiodarone (M5), periplasmatic | Deaminated Amiodarone (M5) [cytosol] -> Deaminated Amiodarone (M5) [periplasm] | several | - | - | -
Deaminated Amiodarone (M5) diffusion extracellular to periplasm | Deaminated Amiodarone (M5) [extracellular space] <-> Deaminated Amiodarone (M5) [periplasm] | several | - | - | -
2-deoxyadenosine diffusion extracellular to periplasm | 2-deoxyadenosine [extracellular space] <-> 2-deoxyadenosine [periplasm] | several | - | - | -
deoxyadenosine transport in via proton symport reversible, periplasmatic | 2-deoxyadenosine [periplasm] + H+ [periplasm] <-> 2-deoxyadenosine [cytosol] + H+ [cytosol] | several | - | - | -
Diclofenac Acyl Glucuronide diffusion extracellular to periplasm | Diclofenac Acyl Glucuronide [extracellular space] <-> Diclofenac Acyl Glucuronide [periplasm] | several | - | - | -
Glucuronate transport in via proton symport Diclofenac Acyl Glucuronide, periplasmatic | Diclofenac Acyl Glucuronide [periplasm] + H+ [periplasm] -> Diclofenac Acyl Glucuronide [cytosol] + H+ [cytosol] | several | - | - | -
beta-glucuronidase reaction product export Diclofenac, periplasmatic | Diclofenac [cytosol] -> Diclofenac [periplasm] | several | - | - | -
Diclofenac diffusion extracellular to periplasm | Diclofenac [extracellular space] <-> Diclofenac [periplasm] | several | - | - | -
deoxycholic acid diffusion extracellular to periplasm | deoxycholic acid [extracellular space] <-> deoxycholic acid [periplasm] | several | - | - | -
Deoxycytidine diffusion extracellular to periplasm | Deoxycytidine [extracellular space] <-> Deoxycytidine [periplasm] | several | - | - | -
deoxycytidine transport in via proton symport reversible, periplasmatic | Deoxycytidine [periplasm] + H+ [periplasm] <-> Deoxycytidine [cytosol] + H+ [cytosol] | several | - | - | -
Di-N-Desethylamiodarone Glucuronide Conjugate (DDEA_Glc)  diffusion extracellular to periplasm | Di-N-Desethylamiodarone Glucuronide Conjugate (DDEA_Glc) [extracellular space] <-> Di-N-Desethylamiodarone Glucuronide Conjugate (DDEA_Glc) [periplasm] | several | - | - | -
Glucuronate transport in via proton symport Di-N-Desethylamiodarone Glucuronide Conjugate (DDEA_Glc), periplasmatic | Di-N-Desethylamiodarone Glucuronide Conjugate (DDEA_Glc) [periplasm] + H+ [periplasm] -> Di-N-Desethylamiodarone Glucuronide Conjugate (DDEA_Glc) [cytosol] + H+ [cytosol] | several | - | - | -
beta-glucuronidase reaction product export Di-N-Desethylamiodarone (DDEA), periplasmatic | Di-N-Desethylamiodarone (DDEA) [cytosol] -> Di-N-Desethylamiodarone (DDEA) [periplasm] | several | - | - | -
Di-N-Desethylamiodarone (DDEA)  diffusion extracellular to periplasm | Di-N-Desethylamiodarone (DDEA) [extracellular space] <-> Di-N-Desethylamiodarone (DDEA) [periplasm] | several | - | - | -
Desmethylastemozole Glucuronide diffusion extracellular to periplasm | Desmethylastemozole Glucuronide [extracellular space] <-> Desmethylastemozole Glucuronide [periplasm] | several | - | - | -
Glucuronate transport in via proton symport Desmethylastemozole Glucuronide, periplasmatic | Desmethylastemozole Glucuronide [periplasm] + H+ [periplasm] -> Desmethylastemozole Glucuronide [cytosol] + H+ [cytosol] | several | - | - | -
beta-glucuronidase reaction product export Desmethylastemizole, periplasmatic | Desmethylastemizole [cytosol] -> Desmethylastemizole [periplasm] | several | - | - | -
Desmethylastemizole diffusion extracellular to periplasm | Desmethylastemizole [extracellular space] <-> Desmethylastemizole [periplasm] | several | - | - | -
Gemcitabine diffusion extracellular to periplasm | Gemcitabine [extracellular space] <-> Gemcitabine [periplasm] | several | - | - | -
Cytidine Deaminase (Gemcitabine), periplasmatic | Gemcitabine + H2O + H+ -> 2,2-Difluorodeoxyuridine + Ammonium | periplasm | - | - | -
2,2-Difluorodeoxyuridine diffusion extracellular to periplasm | 2,2-Difluorodeoxyuridine [extracellular space] <-> 2,2-Difluorodeoxyuridine [periplasm] | several | - | - | -
glycochenodeoxycholate diffusion extracellular to periplasm | glycochenodeoxycholate [extracellular space] <-> glycochenodeoxycholate [periplasm] | several | - | - | -
Deoxyguanosine diffusion extracellular to periplasm | Deoxyguanosine [extracellular space] <-> Deoxyguanosine [periplasm] | several | - | - | -
deoxyguanosine transport in via proton symport, periplasmatic | Deoxyguanosine [periplasm] + H+ [periplasm] -> Deoxyguanosine [cytosol] + H+ [cytosol] | several | - | - | -
5,6-Dihydro-5-fluorouracil diffusion extracellular to periplasm | 5,6-Dihydro-5-fluorouracil [extracellular space] <-> 5,6-Dihydro-5-fluorouracil [periplasm] | several | - | - | -
5,6-Dihydro 5-Fluoro Uracil Transport via Faciliated Diffusion, periplasmatic | 5,6-Dihydro-5-fluorouracil [periplasm] <-> 5,6-Dihydro-5-fluorouracil [cytosol] | several | - | - | -
2,3-dihydroxicinnamic acid diffusion extracellular to periplasm | 2,3-dihydroxicinnamic acid [extracellular space] <-> 2,3-dihydroxicinnamic acid [periplasm] | several | - | - | -
2,3-dihydroxicinnamic acid transport in via proton symport reversible, periplasmatic | 2,3-dihydroxicinnamic acid [periplasm] + H+ [periplasm] <-> 2,3-dihydroxicinnamic acid [cytosol] + H+ [cytosol] | several | - | - | -
3-(2,3-Dihydroxyphenyl)propanoate diffusion extracellular to periplasm | 3-(2,3-Dihydroxyphenyl)propanoate [extracellular space] <-> 3-(2,3-Dihydroxyphenyl)propanoate [periplasm] | several | - | - | -
3-(2,3-Dihydroxyphenyl)propanoate transport in via proton symport reversible, periplasmatic | 3-(2,3-Dihydroxyphenyl)propanoate [periplasm] + H+ [periplasm] <-> 3-(2,3-Dihydroxyphenyl)propanoate [cytosol] + H+ [cytosol] | several | - | - | -
Digoxin 16-Glucuronide diffusion extracellular to periplasm | Digoxin 16-Glucuronide [extracellular space] <-> Digoxin 16-Glucuronide [periplasm] | several | - | - | -
Glucuronate transport in via proton symport Digoxin 16-Glucuronide, periplasmatic | Digoxin 16-Glucuronide [periplasm] + H+ [periplasm] -> Digoxin 16-Glucuronide [cytosol] + H+ [cytosol] | several | - | - | -
beta-glucuronidase reaction product export Digoxin, periplasmatic | Digoxin [cytosol] -> Digoxin [periplasm] | several | - | - | -
Digoxin diffusion extracellular to periplasm | Digoxin [extracellular space] <-> Digoxin [periplasm] | several | - | - | -
Deoxyinosine diffusion extracellular to periplasm | Deoxyinosine [extracellular space] <-> Deoxyinosine [periplasm] | several | - | - | -
deoxyinosine transport in via proton symport, periplasmatic | Deoxyinosine [periplasm] + H+ [periplasm] -> Deoxyinosine [cytosol] + H+ [cytosol] | several | - | - | -
Deleobuvir Glucuronide diffusion extracellular to periplasm | Deleobuvir Glucuronide [extracellular space] <-> Deleobuvir Glucuronide [periplasm] | several | - | - | -
Glucuronate transport in via proton symport Deleobuvir Glucuronide, periplasmatic | Deleobuvir Glucuronide [periplasm] + H+ [periplasm] -> Deleobuvir Glucuronide [cytosol] + H+ [cytosol] | several | - | - | -
beta-glucuronidase reaction product export Deleobuvir, periplasmatic | Deleobuvir [cytosol] -> Deleobuvir [periplasm] | several | - | - | -
Deleobuvir diffusion extracellular to periplasm | Deleobuvir [extracellular space] <-> Deleobuvir [periplasm] | several | - | - | -
Dimethylamine diffusion extracellular to periplasm | Dimethylamine [extracellular space] <-> Dimethylamine [periplasm] | several | - | - | -
Dimethylamine transport via proton symport, reversible, periplasmatic | Dimethylamine [periplasm] + H+ [periplasm] <-> Dimethylamine [cytosol] + H+ [cytosol] | several | - | - | -
Dimethyl sulfoxide diffusion extracellular to periplasm | Dimethyl sulfoxide [extracellular space] <-> Dimethyl sulfoxide [periplasm] | several | - | - | -
Dimethyl sulfide diffusion extracellular to periplasm | Dimethyl sulfide [extracellular space] <-> Dimethyl sulfide [periplasm] | several | - | - | -
beta-glucuronidase reaction product export 5-O-Desmethyl Donepezil, periplasmatic | 5-O-Desmethyl Donepezil [cytosol] -> 5-O-Desmethyl Donepezil [periplasm] | several | - | - | -
5-O-Desmethyl Donepezil diffusion extracellular to periplasm | 5-O-Desmethyl Donepezil [extracellular space] <-> 5-O-Desmethyl Donepezil [periplasm] | several | - | - | -
beta-glucuronidase reaction product export 6-O-Desmethyldonepezil, periplasmatic | 6-O-Desmethyldonepezil [cytosol] -> 6-O-Desmethyldonepezil [periplasm] | several | - | - | -
6-O-Desmethyldonepezil diffusion extracellular to periplasm | 6-O-Desmethyldonepezil [extracellular space] <-> 6-O-Desmethyldonepezil [periplasm] | several | - | - | -
Donepezil Metabolite M11 diffusion extracellular to periplasm | Donepezil Metabolite M11 [extracellular space] <-> Donepezil Metabolite M11 [periplasm] | several | - | - | -
Glucuronate transport in via proton symport Donepezil Metabolite M11, periplasmatic | Donepezil Metabolite M11 [periplasm] + H+ [periplasm] -> Donepezil Metabolite M11 [cytosol] + H+ [cytosol] | several | - | - | -
Donepezil Metabolite M12 diffusion extracellular to periplasm | Donepezil Metabolite M12 [extracellular space] <-> Donepezil Metabolite M12 [periplasm] | several | - | - | -
Glucuronate transport in via proton symport Donepezil Metabolite M12, periplasmatic | Donepezil Metabolite M12 [periplasm] + H+ [periplasm] -> Donepezil Metabolite M12 [cytosol] + H+ [cytosol] | several | - | - | -
Donepezil Metabolite M13 diffusion extracellular to periplasm | Donepezil Metabolite M13 [extracellular space] <-> Donepezil Metabolite M13 [periplasm] | several | - | - | -
Glucuronate transport in via proton symport Donepezil Metabolite M13, periplasmatic | Donepezil Metabolite M13 [periplasm] + H+ [periplasm] -> Donepezil Metabolite M13 [cytosol] + H+ [cytosol] | several | - | - | -
Donepezil Metabolite M14 diffusion extracellular to periplasm | Donepezil Metabolite M14 [extracellular space] <-> Donepezil Metabolite M14 [periplasm] | several | - | - | -
Glucuronate transport in via proton symport Donepezil Metabolite M14, periplasmatic | Donepezil Metabolite M14 [periplasm] + H+ [periplasm] -> Donepezil Metabolite M14 [cytosol] + H+ [cytosol] | several | - | - | -
beta-glucuronidase reaction product export Donepezil Metabolite M9, periplasmatic | Donepezil Metabolite M9 [cytosol] -> Donepezil Metabolite M9 [periplasm] | several | - | - | -
Donepezil Metabolite M9 diffusion extracellular to periplasm | Donepezil Metabolite M9 [extracellular space] <-> Donepezil Metabolite M9 [periplasm] | several | - | - | -
Etravarine Dihydroxylated Glucuronide diffusion extracellular to periplasm | Etravarine Dihydroxylated Glucuronide [extracellular space] <-> Etravarine Dihydroxylated Glucuronide [periplasm] | several | - | - | -
Glucuronate transport in via proton symport Etravarine Dihydroxylated Glucuronide, periplasmatic | Etravarine Dihydroxylated Glucuronide [periplasm] + H+ [periplasm] -> Etravarine Dihydroxylated Glucuronide [cytosol] + H+ [cytosol] | several | - | - | -
beta-glucuronidase reaction product export Etravarine Dihydroxylated (M4  M5  M6), periplasmatic | Etravarine Dihydroxylated (M4, M5, M6) [cytosol] -> Etravarine Dihydroxylated (M4, M5, M6) [periplasm] | several | - | - | -
Etravarine Dihydroxylated (M4, M5, M6) diffusion extracellular to periplasm | Etravarine Dihydroxylated (M4, M5, M6) [extracellular space] <-> Etravarine Dihydroxylated (M4, M5, M6) [periplasm] | several | - | - | -
Dihydroxyvoriconazole Glucuronide diffusion extracellular to periplasm | Dihydroxyvoriconazole Glucuronide [extracellular space] <-> Dihydroxyvoriconazole Glucuronide [periplasm] | several | - | - | -
Glucuronate transport in via proton symport Dihydroxyvoriconazole Glucuronide, periplasmatic | Dihydroxyvoriconazole Glucuronide [periplasm] + H+ [periplasm] -> Dihydroxyvoriconazole Glucuronide [cytosol] + H+ [cytosol] | several | - | - | -
beta-glucuronidase reaction product export Dihydroxyvoriconazole, periplasmatic | Dihydroxyvoriconazole [cytosol] -> Dihydroxyvoriconazole [periplasm] | several | - | - | -
Dihydroxyvoriconazole diffusion extracellular to periplasm | Dihydroxyvoriconazole [extracellular space] <-> Dihydroxyvoriconazole [periplasm] | several | - | - | -
2-deoxy-D-ribose diffusion extracellular to periplasm | 2-deoxy-D-ribose [extracellular space] <-> 2-deoxy-D-ribose [periplasm] | several | - | - | -
Deoxyribose transport via ABC system, periplasmatic | ATP [cytosol] + 2-deoxy-D-ribose [periplasm] + H2O [cytosol] -> ADP [cytosol] + 2-deoxy-D-ribose [cytosol] + H+ [cytosol] + phosphate [cytosol] | several | - | - | -
Deoxyuridine diffusion extracellular to periplasm | Deoxyuridine [extracellular space] <-> Deoxyuridine [periplasm] | several | - | - | -
deoxyuridine transport in via proton symport, periplasmatic | Deoxyuridine [periplasm] + H+ [periplasm] -> Deoxyuridine [cytosol] + H+ [cytosol] | several | - | - | -
Dextrorphan O-Glucuronide diffusion extracellular to periplasm | Dextrorphan O-Glucuronide [extracellular space] <-> Dextrorphan O-Glucuronide [periplasm] | several | - | - | -
Glucuronate transport in via proton symport Dextrorphan O-Glucuronide, periplasmatic | Dextrorphan O-Glucuronide [periplasm] + H+ [periplasm] -> Dextrorphan O-Glucuronide [cytosol] + H+ [cytosol] | several | - | - | -
beta-glucuronidase reaction product export Dextrorphan, periplasmatic | Dextrorphan [cytosol] -> Dextrorphan [periplasm] | several | - | - | -
Dextrorphan diffusion extracellular to periplasm | Dextrorphan [extracellular space] <-> Dextrorphan [periplasm] | several | - | - | -
Efavirenz Glucuronide diffusion extracellular to periplasm | Efavirenz Glucuronide [extracellular space] <-> Efavirenz Glucuronide [periplasm] | several | - | - | -
Glucuronate transport in via proton symport Efavirenz Glucuronide, periplasmatic | Efavirenz Glucuronide [periplasm] + H+ [periplasm] -> Efavirenz Glucuronide [cytosol] + H+ [cytosol] | several | - | - | -
beta-glucuronidase reaction product export Efavirenz, periplasmatic | Efavirenz [cytosol] -> Efavirenz [periplasm] | several | - | - | -
Efavirenz diffusion extracellular to periplasm | Efavirenz [extracellular space] <-> Efavirenz [periplasm] | several | - | - | -
Eltrombopag Glucuronide (M2) diffusion extracellular to periplasm | Eltrombopag Glucuronide (M2) [extracellular space] <-> Eltrombopag Glucuronide (M2) [periplasm] | several | - | - | -
Glucuronate transport in via proton symport Eltrombopag Glucuronide (M2), periplasmatic | Eltrombopag Glucuronide (M2) [periplasm] + H+ [periplasm] -> Eltrombopag Glucuronide (M2) [cytosol] + H+ [cytosol] | several | - | - | -
Eltrombopag M3 (Glucuronide Conjugate) diffusion extracellular to periplasm | Eltrombopag M3 (Glucuronide Conjugate) [extracellular space] <-> Eltrombopag M3 (Glucuronide Conjugate) [periplasm] | several | - | - | -
Glucuronate transport in via proton symport Eltrombopag M3 (Glucuronide Conjugate), periplasmatic | Eltrombopag M3 (Glucuronide Conjugate) [periplasm] + H+ [periplasm] -> Eltrombopag M3 (Glucuronide Conjugate) [cytosol] + H+ [cytosol] | several | - | - | -
Eltrombopag M4 (Glucuronide Conjugate) diffusion extracellular to periplasm | Eltrombopag M4 (Glucuronide Conjugate) [extracellular space] <-> Eltrombopag M4 (Glucuronide Conjugate) [periplasm] | several | - | - | -
Glucuronate transport in via proton symport Eltrombopag M4 (Glucuronide Conjugate), periplasmatic | Eltrombopag M4 (Glucuronide Conjugate) [periplasm] + H+ [periplasm] -> Eltrombopag M4 (Glucuronide Conjugate) [cytosol] + H+ [cytosol] | several | - | - | -
beta-glucuronidase reaction product export Eltrombopag, periplasmatic | Eltrombopag [cytosol] -> Eltrombopag [periplasm] | several | - | - | -
Eltrombopag diffusion extracellular to periplasm | Eltrombopag [extracellular space] <-> Eltrombopag [periplasm] | several | - | - | -
17beta-estradiol 3-glucosiduronic acid diffusion extracellular to periplasm | 17beta-estradiol 3-glucosiduronic acid [extracellular space] <-> 17beta-estradiol 3-glucosiduronic acid [periplasm] | several | - | - | -
Glucuronate transport in via proton symport estradiol-17-glucuronide, periplasmatic | 17beta-estradiol 3-glucosiduronic acid [periplasm] + H+ [periplasm] -> 17beta-estradiol 3-glucosiduronic acid [cytosol] + H+ [cytosol] | several | - | - | -
beta-glucuronidase reaction product export estradiol, periplasmatic | Estradiol c [cytosol] -> Estradiol c [periplasm] | several | - | - | -
estradiol diffusion extracellular to periplasm | Estradiol c [extracellular space] <-> Estradiol c [periplasm] | several | - | - | -
16-Glucuronide-estriol diffusion extracellular to periplasm | 16-Glucuronide-estriol [extracellular space] <-> 16-Glucuronide-estriol [periplasm] | several | - | - | -
Glucuronate transport in via proton symport estriol-16-glucuronide, periplasmatic | 16-Glucuronide-estriol [periplasm] + H+ [periplasm] -> 16-Glucuronide-estriol [cytosol] + H+ [cytosol] | several | - | - | -
beta-glucuronidase reaction product export estriol, periplasmatic | Estriol c [cytosol] -> Estriol c [periplasm] | several | - | - | -
estriol diffusion extracellular to periplasm | Estriol c [extracellular space] <-> Estriol c [periplasm] | several | - | - | -
estrone 3-glucosiduronic acid diffusion extracellular to periplasm | estrone 3-glucosiduronic acid [extracellular space] <-> estrone 3-glucosiduronic acid [periplasm] | several | - | - | -
Glucuronate transport in via proton symport Estrone-3-glucuronide, periplasmatic | estrone 3-glucosiduronic acid [periplasm] + H+ [periplasm] -> estrone 3-glucosiduronic acid [cytosol] + H+ [cytosol] | several | - | - | -
estrone diffusion extracellular to periplasm | Estrone cytosol [extracellular space] <-> Estrone cytosol [periplasm] | several | - | - | -
beta-glucuronidase reaction product export estrone, periplasmatic | Estrone cytosol [cytosol] -> Estrone cytosol [periplasm] | several | - | - | -
etha[c] diffusion extracellular to periplasm | Ethanolamine [extracellular space] <-> Ethanolamine [periplasm] | several | - | - | -
Ethanolamine transport in via proton symport, periplasmatic | Ethanolamine [periplasm] + H+ [periplasm] -> Ethanolamine [cytosol] + H+ [cytosol] | several | - | - | -
ethanesulfonate diffusion extracellular to periplasm | ethanesulfonate [extracellular space] <-> ethanesulfonate [periplasm] | several | - | - | -
ethanesulfonate transport via ABC system, periplasmatic | ATP [cytosol] + ethanesulfonate [periplasm] + H2O [cytosol] -> ADP [cytosol] + ethanesulfonate [cytosol] + H+ [cytosol] + phosphate [cytosol] | several | - | - | -
ethanol diffusion extracellular to periplasm | Ethanol [extracellular space] <-> Ethanol [periplasm] | several | - | - | -
ethanol reversible transport via proton symport, periplasmatic | Ethanol [periplasm] + H+ [periplasm] <-> Ethanol [cytosol] + H+ [cytosol] | several | - | - | -
Ezetimibe Glucuronide diffusion extracellular to periplasm | Ezetimibe Glucuronide [extracellular space] <-> Ezetimibe Glucuronide [periplasm] | several | - | - | -
Glucuronate transport in via proton symport Ezetimibe Glucuronide, periplasmatic | Ezetimibe Glucuronide [periplasm] + H+ [periplasm] -> Ezetimibe Glucuronide [cytosol] + H+ [cytosol] | several | - | - | -
beta-glucuronidase reaction product export Ezetimibe, periplasmatic | Ezetimibe [cytosol] -> Ezetimibe [periplasm] | several | - | - | -
Ezetimibe diffusion extracellular to periplasm | Ezetimibe [extracellular space] <-> Ezetimibe [periplasm] | several | - | - | -
formaldehyde diffusion extracellular to periplasm | formaldehyde [extracellular space] <-> formaldehyde [periplasm] | several | - | - | -
Free Diffusion, periplasmatic | formaldehyde [periplasm] <-> formaldehyde [cytosol] | several | - | - | -
5-Fluorocytosine diffusion extracellular to periplasm | 5-Fluorocytosine [extracellular space] <-> 5-Fluorocytosine [periplasm] | several | - | - | -
5-fluorocytosine transport via Faciliated Diffusion, periplasmatic | 5-Fluorocytosine [periplasm] <-> 5-Fluorocytosine [cytosol] | several | - | - | -
Fe2+ diffusion extracellular to periplasm | Fe2+ [extracellular space] <-> Fe2+ [periplasm] | several | - | - | -
iron (II) transport via ABC system, periplasmatic | ATP [cytosol] + Fe2+ [periplasm] + H2O [cytosol] -> ADP [cytosol] + Fe2+ [cytosol] + H+ [cytosol] + phosphate [cytosol] | several | - | - | -
Fe3+ diffusion extracellular to periplasm | Fe3+ [extracellular space] <-> Fe3+ [periplasm] | several | - | - | -
iron (III) transport via ABC system, periplasmatic | ATP [cytosol] + Fe3+ [periplasm] + H2O [cytosol] -> ADP [cytosol] + Fe3+ [cytosol] + H+ [cytosol] + phosphate [cytosol] | several | 3.6.3.30 | - | -
iron III transport, periplasmatic | Fe3+ [periplasm] -> Fe3+ [cytosol] | several | - | - | -
Ferrichrome diffusion extracellular to periplasm | Ferrichrome [extracellular space] <-> Ferrichrome [periplasm] | several | - | - | -
Ferrichrome transport via ABC module, periplasmatic | ATP [cytosol] + Ferrichrome [periplasm] + H2O [cytosol] -> ADP [cytosol] + Ferrichrome [cytosol] + H+ [cytosol] + phosphate [cytosol] | several | 3.6.3.34 | - | -
Folate secretion, periplasmatic | Folate [cytosol] -> Folate [periplasm] | several | - | - | -
Folate diffusion extracellular to periplasm | Folate [extracellular space] <-> Folate [periplasm] | several | - | - | -
Formate diffusion extracellular to periplasm | Formate [extracellular space] <-> Formate [periplasm] | several | - | - | -
formate transport in via proton symport, periplasmatic | Formate [periplasm] + H+ [periplasm] <-> Formate [cytosol] + H+ [cytosol] | several | - | - | -
D-Fructuronate diffusion extracellular to periplasm | D-Fructuronate [extracellular space] <-> D-Fructuronate [periplasm] | several | - | - | -
D-fructuronate transport via proton symport, reversible, periplasmatic | D-Fructuronate [periplasm] + H+ [periplasm] <-> D-Fructuronate [cytosol] + H+ [cytosol] | several | - | - | -
D-Fructose diffusion extracellular to periplasm | D-Fructose [extracellular space] <-> D-Fructose [periplasm] | several | - | - | -
D-fructose transport via PEP:Pyr PTS, periplasmatic | D-Fructose [periplasm] + Phosphoenolpyruvate [cytosol] -> D-Fructose 1-phosphate [cytosol] + Pyruvate [cytosol] | several | - | - | -
L-Fucose 1-phosphate diffusion extracellular to periplasm | L-Fucose 1-phosphate [extracellular space] <-> L-Fucose 1-phosphate [periplasm] | several | - | - | -
Fucose 1-phosphate transport via phosphate antiport, periplasmatic | L-Fucose 1-phosphate [periplasm] + 2 phosphate [cytosol] <-> L-Fucose 1-phosphate [cytosol] + 2 phosphate [periplasm] | several | - | - | -
Fumarate diffusion extracellular to periplasm | Fumarate [extracellular space] <-> Fumarate [periplasm] | several | - | - | -
Fumarate transport via proton symport (2 H), periplasmatic | Fumarate [periplasm] + 2 H+ [periplasm] -> Fumarate [cytosol] + 2 H+ [cytosol] | several | - | - | -
Fumarate transport via diffusion, periplasmatic | Fumarate [cytosol] <-> Fumarate [periplasm] | several | - | - | -
fumarate irreversible transport via symport, periplasmatic | Fumarate [periplasm] + H+ [periplasm] -> Fumarate [cytosol] + H+ [cytosol] | several | - | - | -
fluvstatin-glucuronide diffusion extracellular to periplasm | fluvstatin-glucuronide [extracellular space] <-> fluvstatin-glucuronide [periplasm] | several | - | - | -
Glucuronate transport in via proton symport fluvstatin-glucuronide, periplasmatic | fluvstatin-glucuronide [periplasm] + H+ [periplasm] -> fluvstatin-glucuronide [cytosol] + H+ [cytosol] | several | - | - | -
des-isopropyl-dihydro-fluvastatin-tetranor-glucuronide diffusion extracellular to periplasm | des-isopropyl-dihydro-fluvastatin-tetranor-glucuronide [extracellular space] <-> des-isopropyl-dihydro-fluvastatin-tetranor-glucuronide [periplasm] | several | - | - | -
Glucuronate transport in via proton symport des-isopropyl-dihydro-fluvastatin-tetranor-glucuronide, periplasmatic | des-isopropyl-dihydro-fluvastatin-tetranor-glucuronide [periplasm] + H+ [periplasm] -> des-isopropyl-dihydro-fluvastatin-tetranor-glucuronide [cytosol] + H+ [cytosol] | several | - | - | -
beta-glucuronidase reaction product export des-isopropyl-dihydro-fluvastatin-tetranor, periplasmatic | des-isopropyl-dihydro-fluvastatin-tetranor [cytosol] -> des-isopropyl-dihydro-fluvastatin-tetranor [periplasm] | several | - | - | -
des-isopropyl-dihydro-fluvastatin-tetranor diffusion extracellular to periplasm | des-isopropyl-dihydro-fluvastatin-tetranor [extracellular space] <-> des-isopropyl-dihydro-fluvastatin-tetranor [periplasm] | several | - | - | -
beta-glucuronidase reaction product export fluvastatin, periplasmatic | fluvastatin [cytosol] -> fluvastatin [periplasm] | several | - | - | -
fluvastatin diffusion extracellular to periplasm | fluvastatin [extracellular space] <-> fluvastatin [periplasm] | several | - | - | -
D-Glucose 6-phosphate diffusion extracellular to periplasm | D-Glucose 6-phosphate [extracellular space] <-> D-Glucose 6-phosphate [periplasm] | several | - | - | -
Glucose-6-phosphate transport via phosphate antiport, periplasmatic | D-Glucose 6-phosphate [periplasm] + 2 phosphate [cytosol] -> D-Glucose 6-phosphate [cytosol] + 2 phosphate [periplasm] | several | - | - | -
D-Galactonate diffusion extracellular to periplasm | D-Galactonate [extracellular space] <-> D-Galactonate [periplasm] | several | - | - | -
D-galactonate transport via proton symport, reversible, periplasmatic | D-Galactonate [periplasm] + H+ [periplasm] <-> D-Galactonate [cytosol] + H+ [cytosol] | several | - | - | -
D-Galactarate diffusion extracellular to periplasm | D-Galactarate [extracellular space] <-> D-Galactarate [periplasm] | several | - | - | -
galactarate transport in via proton symport, periplasmatic | D-Galactarate [periplasm] + H+ [periplasm] <-> D-Galactarate [cytosol] + H+ [cytosol] | several | - | - | -
galactitol diffusion extracellular to periplasm | galactitol [extracellular space] <-> galactitol [periplasm] | several | - | - | -
Galactitol transport via PEP:Pyr PTS, periplasmatic | galactitol [periplasm] + Phosphoenolpyruvate [cytosol] -> Galactitol 1-phosphate [cytosol] + Pyruvate [cytosol] | several | - | - | -
galacturonate transport in via proton symport, periplasmatic | D-Galacturonate [cytosol] + H+ [cytosol] <-> D-Galacturonate [periplasm] + H+ [periplasm] | several | - | - | -
D-Galacturonate diffusion extracellular to periplasm | D-Galacturonate [extracellular space] <-> D-Galacturonate [periplasm] | several | - | - | -
D-Galactose diffusion extracellular to periplasm | D-Galactose [extracellular space] <-> D-Galactose [periplasm] | several | - | - | -
D-galactose transport via ABC system, periplasmatic | ATP [cytosol] + D-Galactose [periplasm] + H2O [cytosol] -> ADP [cytosol] + D-Galactose [cytosol] + H+ [cytosol] + phosphate [cytosol] | several | 3.6.3.17 | - | -
Galactose Transport (Uniport), periplasmatic | D-Galactose [periplasm] <-> D-Galactose [cytosol] | several | - | - | -
D-Galactose Transport via Proton Symport, periplasmatic | D-Galactose [periplasm] + 2 H+ [periplasm] -> D-Galactose [cytosol] + 2 H+ [cytosol] | several | - | - | -
D-Glucosamine diffusion extracellular to periplasm | D-Glucosamine [extracellular space] <-> D-Glucosamine [periplasm] | several | - | - | -
D-glucosamine transport via PEP:Pyr PTS, periplasmatic | D-Glucosamine [periplasm] + Phosphoenolpyruvate [cytosol] -> D-Glucosamine 6-phosphate [cytosol] + Pyruvate [cytosol] | several | - | - | -
gamma-butyrobetaine transport, periplasmatic | gamma-butyrobetaine [cytosol] -> gamma-butyrobetaine [periplasm] | several | - | - | -
Glycocholate diffusion extracellular to periplasm | glycocholate [extracellular space] <-> glycocholate [periplasm] | several | - | - | -
glucuronide-conjugate of 3-methoxy-acetaminophen diffusion extracellular to periplasm | glucuronide-conjugate of 3-methoxy-acetaminophen [extracellular space] <-> glucuronide-conjugate of 3-methoxy-acetaminophen [periplasm] | several | - | - | -
Glucuronate transport in via proton symport glucuronide-conjugate of 3-methoxy-acetaminophen, periplasmatic | glucuronide-conjugate of 3-methoxy-acetaminophen [periplasm] + H+ [periplasm] -> glucuronide-conjugate of 3-methoxy-acetaminophen [cytosol] + H+ [cytosol] | several | - | - | -
D-gluconate diffusion extracellular to periplasm | D-gluconate [extracellular space] <-> D-gluconate [periplasm] | several | - | - | -
D-gluconate transport via proton symport, reversible, periplasmatic | D-gluconate [periplasm] + H+ [periplasm] <-> D-gluconate [cytosol] + H+ [cytosol] | several | - | - | -
D-glucarate(2-) diffusion extracellular to periplasm | D-glucarate(2-) [extracellular space] <-> D-glucarate(2-) [periplasm] | several | - | - | -
glucarate transport in via proton symport, periplasmatic | D-glucarate(2-) [periplasm] + H+ [periplasm] <-> D-glucarate(2-) [cytosol] + H+ [cytosol] | several | - | - | -
D-glucuronate diffusion extracellular to periplasm | D-glucuronate [extracellular space] <-> D-glucuronate [periplasm] | several | - | - | -
glucuronate transport in via proton symport, periplasmatic | D-glucuronate [periplasm] + H+ [periplasm] <-> D-glucuronate [cytosol] + H+ [cytosol] | several | - | - | -
D-glucose diffusion extracellular to periplasm | D-glucose [extracellular space] <-> D-glucose [periplasm] | several | - | - | -
D-glucose transport via ABC system, periplasmatic | ATP [cytosol] + D-glucose [periplasm] + H2O [cytosol] -> ADP [cytosol] + D-glucose [cytosol] + H+ [cytosol] + phosphate [cytosol] | several | 3.6.3.17 | - | -
D-glucose transport via PEP:Pyr PTS, periplasmatic | D-glucose [periplasm] + Phosphoenolpyruvate [cytosol] -> D-Glucose 6-phosphate [cytosol] + Pyruvate [cytosol] | several | - | - | -
L-glutamine diffusion extracellular to periplasm | L-glutamine [extracellular space] <-> L-glutamine [periplasm] | several | - | - | -
L-glutamine transport via ABC system, periplasmatic | ATP [cytosol] + L-glutamine [periplasm] + H2O [cytosol] -> ADP [cytosol] + L-glutamine [cytosol] + H+ [cytosol] + phosphate [cytosol] | several | 3.6.3.21 | - | -
L-glutamine reversible transport via proton symport, periplasmatic | L-glutamine [periplasm] + H+ [periplasm] <-> L-glutamine [cytosol] + H+ [cytosol] | several | - | - | -
Galantamine Glucuronide diffusion extracellular to periplasm | Galantamine Glucuronide [extracellular space] <-> Galantamine Glucuronide [periplasm] | several | - | - | -
Glucuronate transport in via proton symport Galantamine Glucuronide, periplasmatic | Galantamine Glucuronide [periplasm] + H+ [periplasm] -> Galantamine Glucuronide [cytosol] + H+ [cytosol] | several | - | - | -
beta-glucuronidase reaction product export Galantamine, periplasmatic | Galantamine [cytosol] -> Galantamine [periplasm] | several | - | - | -
Galantamine diffusion extracellular to periplasm | Galantamine [extracellular space] <-> Galantamine [periplasm] | several | - | - | -
L-glutamate diffusion extracellular to periplasm | L-glutamate [extracellular space] <-> L-glutamate [periplasm] | several | - | - | -
L-glutamate transport via ABC system, periplasmatic | ATP [cytosol] + L-glutamate [periplasm] + H2O [cytosol] -> ADP [cytosol] + L-glutamate [cytosol] + H+ [cytosol] + phosphate [cytosol] | several | 3.6.3.21 | - | -
L-glutamate transport in via proton symport, periplasmatic | L-glutamate [periplasm] + H+ [periplasm] -> L-glutamate [cytosol] + H+ [cytosol] | several | - | - | -
Major Facilitator (Mfs) Tcdb:2.A.18.6.3, periplasmatic | L-glutamate [periplasm] + Sodium [periplasm] -> L-glutamate [cytosol] + Sodium [cytosol] | several | - | - | -

Subsystem: Transport, periplasmatic